A KEGG organism pathway
Organism: Bacillus sp. YP1 (Prokaryotes > Bacteria > Bacilli > Bacillus)
Genes are placed on KEGG's reference pathway by orthology. The organism may not use every step.

## Genes
* dnaE (QF06_12815): DNA polymerase III DnaE [K02337; EC 2.7.7.7]
* QF06_20610: hypothetical protein [K02337; EC 2.7.7.7]
* polC (QF06_07320): DNA polymerase III PolC [K03763; EC 2.7.7.7]
* QF06_19085: DNA polymerase III subunit gamma/tau [K02343; EC 2.7.7.7]
* QF06_19160: DNA polymerase III subunit delta' [K02341; EC 2.7.7.7]
* QF06_10960: DNA polymerase III subunit delta [K02340; EC 2.7.7.7]
* QF06_18980: DNA polymerase III subunit beta [K02338; EC 2.7.7.7]
* QF06_18705: DNA helicase [K02314; EC 5.6.2.3]
* QF06_10790: DNA primase [K02316; EC 2.7.7.101]
* QF06_16555: single-stranded DNA-binding protein [K03111]
* QF06_18885: single-stranded DNA-binding protein [K03111]
* QF06_09190: hypothetical protein [K03469; EC 3.1.26.4]
* rnhA (QF06_09200): ribonuclease H [K03469; EC 3.1.26.4]
* QF06_20590: ribonuclease H [K03469; EC 3.1.26.4]
* QF06_07055: ribonuclease HII [K03470; EC 3.1.26.4]
* QF06_12510: ribonuclease HIII [K03471; EC 3.1.26.4]
* QF06_12745: DNA polymerase I [K02335; EC 2.7.7.7]
* ligA (QF06_02235): NAD-dependent DNA ligase LigA [K01972; EC 6.5.1.2]

Name of this pathway: DNA replication - Bacillus sp. YP1
KEGG pathway bacy03030
Class: Genetic Information Processing > Replication and repair
